Pentose and glucuronate interconversions in Bifidobacterium bifidum (metagenomic species pangenome msp_0419)
Subsystem of Gut microbiome atlas model msp_0419, a genome-scale metabolic model of Bifidobacterium bifidum (metagenomic species pangenome msp_0419). It holds 15 reactions.
The model file names no subsystems; reactions are grouped by the subsystem or pathway that their identifiers have in BiGG, VMH, KEGG or MetaCyc, so a group may be only a fragment of its pathway.

- H2O + NADP + 2,5-Dioxopentanoate -> NADPH + 2-Oxoglutarate + 2 H+ in the cytosol. 2,5-dioxopentanoate:NADP+ 5-oxidoreductase (EC 1.2.1.26), no gene assigned.
- UTP + Glucose-1-phosphate <-> PPi + UDP-glucose in the cytosol. UTP:alpha-D-glucose-1-phosphate uridylyltransferase (EC 2.7.7.9), no gene assigned.
- H2O + 2 NAD + UDP-glucose -> 2 NADH + 3 H+ + UDPglucuronate in the cytosol. UDPglucose:NAD+ oxidoreductase (EC 1.1.1.22), no gene assigned.
- NADP + Xylose <-> NADPH + H+ + D-Xylonolactone in the cytosol. D-xylose:NADP+ 1-oxidoreductase (EC 1.1.1.179), no gene assigned.
- ATP + D-Lyxulose -> ADP + D-Xylulose5-phosphate in the cytosol. ATP:D-xylulose 5-phosphotransferase (EC 2.7.1.17), no gene assigned.
- ATP + L-Lyxulose -> ADP + L-Xylulose 5-phosphate in the cytosol. ATP:L-xylulose 5-phosphotransferase (EC 2.7.1.53), no gene assigned.
- L-ribulose-5-phosphate <-> L-Xylulose 5-phosphate in the cytosol. L-ribulose-5-phosphate 3-epimerase (EC 5.1.3.22, 5.-.-.-), no gene assigned.
- ATP + L-Lyxulose <-> ADP + L-Xylulose 1-phosphate in the cytosol. ATP:L-rhamnulose 1-phosphotransferase (EC 2.7.1.5), no gene assigned.
- ATP + L-Ribulose -> ADP + L-ribulose-5-phosphate in the cytosol. ATP:L-ribulose 5-phosphotransferase (EC 2.7.1.16), no gene assigned.
- NAD + D-Altronate <-> NADH + H+ + D-Tagaturonate in the cytosol. D-Altronate:NAD+ 3-oxidoreductase (EC 1.1.1.58), no gene assigned.
- D-Mannonate -> H2O + 2-keto-3-deoxygluconate in the cytosol. D-mannonate hydro-lyase (EC 4.2.1.8), no gene assigned.
- ATP + 3-Dehydro-L-gulonate -> ADP + 3-keto-L-gulonate-6-phosphate in the cytosol. ATP:3-dehydro-L-gulonate 6-phosphotransferase (EC 2.7.1.53), no gene assigned.
- NADPH + H+ + D-Lyxulose -> NADP + D-Lyxitol in the cytosol. D-arabinitol:NADP+ oxidoreductase (EC 1.1.1.287), no gene assigned.
- NADP + D-Lyxitol <-> NADPH + H+ + D-Ribulose in the cytosol. D-arabinitol:NADP+ oxidoreductase (EC 1.1.1.287), no gene assigned.
- ATP + D-Ribulose -> ADP + D-Ribulose5-phosphate in the cytosol. ATP:D-ribulose 5-phosphotransferase (EC 2.7.1.16, 2.7.1.47), no gene assigned.